SRR9206473.asm1 (Gibbons-Lab/2021_microbiome_course_data): Fructose and mannose metabolism
Organism: an organism or community that the file does not name
8 reactions and 10 genes.
The model file names no subsystems; reactions are grouped by the subsystem or pathway that their identifiers have in BiGG, VMH, KEGG or MetaCyc, so a group may be only a fragment of its pathway.

- ATP + D-Galactose -> ADP + D-Galactose 6-phosphate + H+ in the cytosol. A6PAG, encoded by k141_3222_23.
- ATP + Beta D-Galactose -> ADP + D-Galactose 6-phosphate + H+ in the cytosol. A6PAG2, encoded by k141_3222_23.
- CTP + D-Fructose 6-phosphate -> CDP + D-Fructose 1,6-bisphosphate + H+ in the cytosol. CD6P, encoded by k141_1218_158.
- D-Fructose 1-phosphate <-> Dihydroxyacetone phosphate + D-Glyceraldehyde in the cytosol. D Fructose 1 phosphate D glyceraldehyde 3 phosphate lyase (EC 4.1.2.13), encoded by k141_3721_37.
- D-Fructose 6-phosphate + ITP -> D-Fructose 1,6-bisphosphate + H+ + IDP in the cytosol. ID6P, encoded by k141_1218_158.
- GTP + H+ + D-Mannose 1-phosphate -> GDP-D-mannose + Diphosphate in the cytosol. Mannose 1 phosphate guanylyltransferase (EC 2.7.7.13), encoded by k141_3689_36 or k141_4086_45 or k141_4287_36 or k141_777_2.
- NAD+ + D-Sorbitol -> D-Fructose + H+ + NADH in the cytosol. D sorbitol dehydrogenase  D fructose producing (EC 1.1.1.14, 1.1.1.15), encoded by k141_2923_18 or k141_3471_11 or k141_62_39.
- D-Fructose 6-phosphate + UTP -> D-Fructose 1,6-bisphosphate + H+ + UDP in the cytosol. UTP:D-fructose-6-phosphate 1-phosphotransferase EC:2.7.1.11, encoded by k141_1218_158.